Path2Models BMID000000140371: N-Glycan biosynthesis
Organism: Nostoc punctiforme (strain ATCC 29133 / PCC 73102)
1 reaction and 3 genes.
The model assigns no subsystems; reactions are grouped by the KEGG pathway of their KEGG reaction, so a group may be only a fragment of its pathway. Arrows are two-way because the pipeline did not curate directions.

1. GDPmannose:dolichyl-phosphate O-beta-D-mannosyltransferase (MNXR59218_i), EC 2.4.1.83
   H(+) + GDP-alpha-D-mannose + Dolichyl phosphate ⇌ Dolichyl phosphate D-mannose + GDP(2-)  (intracellular)
   Genes: Npun_F4218 or Npun_R5879 or Npun_R6005
   KEGG R01009